Gut microbiome atlas model msp_0108: Pyrimidine metabolism
Organism: Enterobacter hormaechei (metagenomic species pangenome msp_0108)
56 reactions.
The model file names no subsystems; reactions are grouped by the subsystem or pathway that their identifiers have in BiGG, VMH, KEGG or MetaCyc, so a group may be only a fragment of its pathway.

1. rxn00107, EC 2.7.4.6
   ATP + 2'-Deoxy-5-hydroxymethylcytidine-5'-diphosphate ⇌ ADP + 2'-Deoxy-5-hydroxymethylcytidine-5'-triphosphate  (cytosol)

2. ATP:nucleoside-diphosphate phosphatransferase, EC 2.7.4.6
   ATP + UDP ⇌ ADP + UTP  (cytosol)

3. UTP:cytidine 5'-phosphotransferase, EC 2.7.1.48
   UTP + Cytidine → UDP + CMP  (cytosol)

4. UTP:ammonia ligase(ADP-forming), EC 6.3.4.2
   ATP + NH3 + UTP ⇌ ADP + Phosphate + CTP + 2 H+  (cytosol)

5. ATP:nucleoside-diphosphate phosphatransferase, EC 2.7.4.6
   ATP + CDP ⇌ ADP + CTP  (cytosol)

6. UTP:ammonia ligase(ADP-forming), EC 6.3.4.2
   H2O + ATP + L-Glutamine + UTP → ADP + Phosphate + L-Glutamate + CTP + 2 H+  (cytosol)

7. UTP:uridine 5'-phosphotransferase, EC 2.7.1.48
   UTP + Uridine → UDP + UMP  (cytosol)

8. ATP:nucleoside-phosphate phosphotransferase, EC 2.7.4.4, 2.7.4.14, 2.7.4.22, 2.7.4.-
   ATP + UMP ⇌ ADP + UDP  (cytosol)

9. Uridine 5'-monophosphate phosphohydrolase, EC 3.1.3.5, 3.1.3.5
   H2O + UMP → Phosphate + H+ + Uridine  (cytosol)

10. ATP:uridine 5'-phosphotransferase, EC 2.7.1.48
   ATP + Uridine → ADP + UMP  (cytosol)

11. Orotidine-5'-phosphate carboxy-lyase, EC 4.1.1.23
   H+ + Orotidylic acid ⇌ CO2 + UMP  (cytosol)

12. GTP:uridine 5'-phosphotransferase, EC 2.7.1.48
   GTP + Uridine → GDP + UMP  (cytosol)

13. ITP:uridine 5'-phosphotransferase, EC 2.7.1.48
   ITP + Uridine → IDP + UMP  (cytosol)

14. Uridine:orthophosphate ribosyltransferase, EC 2.4.2.2, 2.4.2.3
   Phosphate + H+ + Uridine ⇌ Uracil + Ribose 1-phosphate  (cytosol)

15. UMP:pyrophosphate phosphoribosyltransferase, EC 2.4.2.9
   Uracil + PRPP → PPi + UMP  (cytosol)

16. 5,6-Dihydrouracil:NAD+ oxidoreductase, EC 1.3.1.1
   NADH + H+ + Uracil → NAD + Hydrouracil  (cytosol)

17. 5,6-Dihydrouracil amidohydrolase, EC 3.5.2.2
   H2O + Hydrouracil → H+ + 3-Ureidopropanoate  (cytosol)

18. N-Carbamoyl-beta-alanine amidohydrolase, EC 3.5.1.6
   H2O + 2 H+ + 3-Ureidopropanoate → CO2 + NH3 + beta-Alanine  (cytosol)

19. Uracil hydro-lyase (adding D-ribose 5-phosphate), EC 4.2.1.70
   Uracil + ribose-5-phosphate → H2O + Pseudouridine 5'-phosphate  (cytosol)

20. deoxyuridine:orthophosphate 2-deoxy-D-ribosyltransferase, EC 2.4.2.1, 2.4.2.4, 2.4.2.23, 2.4.2.2
   Phosphate + H+ + Deoxyuridine ⇌ Uracil + deoxyribose-1-phosphate  (cytosol)

21. Thymidine:orthophosphate deoxyribosyltransferase, EC 2.4.2.4
   Phosphate + H+ + Thymidine ⇌ Thymine + deoxyribose-1-phosphate  (cytosol)

22. 5,6-Dihydrothymine:NAD+ oxidoreductase, EC 1.3.1.1
   NADH + H+ + Thymine → NAD + Dihydrothymine  (cytosol)

23. 5,6-Dihydrothymine amidohydrolase, EC 3.5.2.2
   H2O + Dihydrothymine → H+ + 3-Ureidoisobutyrate  (cytosol)

24. 3-Ureidoisobutyrate amidohydrolase, EC 3.5.1.6
   H2O + 2 H+ + 3-Ureidoisobutyrate → CO2 + NH3 + 3-Aminoisobutanoate  (cytosol)

25. Cytidine:orthophosphate alpha-D-ribosyltransferase, EC 2.4.2.2
   Phosphate + H+ + Cytidine ⇌ Cytosine + Ribose 1-phosphate  (cytosol)

26. Cytidine-5'-monophosphate phosphoribo(deoxyribo)hydrolase, EC 3.2.2.10
   H2O + CMP ⇌ ribose-5-phosphate + Cytosine  (cytosol)

27. dGTP:uridine 5'-phosphotransferase, EC 2.7.1.48
   dGTP + Uridine → UMP + dGDP  (cytosol)

28. dUTP:uridine 5'-phosphotransferase, EC 2.7.1.48
   Uridine + dUTP → UMP + dUDP  (cytosol)

29. ATP:dTMP phosphotransferase, EC 2.7.4.4, 2.7.4.9
   ATP + dUMP ⇌ ADP + dUDP  (cytosol)

30. ATP:nucleoside-diphosphate phosphatransferase, EC 2.7.4.6
   ATP + dUDP ⇌ ADP + dUTP  (cytosol)

31. dUTP nucleotidohydrolase, EC 3.6.1.19, 3.6.1.23
   H2O + dUTP → PPi + dUMP  (cytosol)

32. 5'-nucleotidase (dUMP), EC 3.1.3.5, 3.1.3.5
   H2O + dUMP → Phosphate + H+ + Deoxyuridine  (cytosol)

33. ATP:deoxyuridine 5'-phosphotransferase, EC 2.7.1.21
   ATP + Deoxyuridine → ADP + dUMP  (cytosol)

34. dUTP:cytidine 5'-phosphotransferase, EC 2.7.1.48
   dUTP + Cytidine → CMP + dUDP  (cytosol)

35. Ribonucleotide reductase: UTP, EC 1.17.4.2
   UTP + trdrd → H2O + dUTP + trdox  (cytosol)

36. Cytidine-5'-monophosphate phosphohydrolase, EC 3.1.3.5, 3.1.3.5
   H2O + CMP → Phosphate + H+ + Cytidine  (cytosol)

37. ATP:cytidine 5'-phosphotransferase, EC 2.7.1.48
   ATP + Cytidine → ADP + CMP  (cytosol)

38. GTP:cytidine 5'-phosphotransferase, EC 2.7.1.48
   GTP + Cytidine → GDP + CMP  (cytosol)

39. ITP:cytidine 5'-phosphotransferase, EC 2.7.1.48
   ITP + Cytidine → CMP + IDP  (cytosol)

40. Cytidine aminohydrolase, EC 3.5.4.5
   H2O + H+ + Cytidine → NH3 + Uridine  (cytosol)

41. dGTP:cytidine 5'-phosphotransferase, EC 2.7.1.48
   dGTP + Cytidine → CMP + dGDP  (cytosol)

42. ATP:CMP phosphotransferase, EC 2.7.4.14
   ATP + CMP ⇌ ADP + CDP  (cytosol)

43. Carbon-dioxide:L-glutamine amido-ligase (ADP-forming,, EC 6.3.5.5
   H2O + 2 ATP + L-Glutamine + H2CO3 → 2 ADP + Phosphate + L-Glutamate + H+ + Carbamoylphosphate  (cytosol)

44. Carbamoyl-phosphate:L-aspartate carbamoyltransferase, EC 2.1.3.2
   L-Aspartate + Carbamoylphosphate → Phosphate + 2 H+ + N-Carbamoyl-L-aspartate  (cytosol)

45. (S)-Dihydroorotate amidohydrolase, EC 3.5.2.3
   H2O + S-Dihydroorotate ⇌ H+ + N-Carbamoyl-L-aspartate  (cytosol)

46. P1,P4-Bis(5'-nucleosyl)-tetraphosphate nucleotidohydrolase, EC 3.6.1.17
   H2O + UppppU → UTP + UMP  (cytosol)

47. (S)-Dihydroorotate:(acceptor) oxidoreductase, EC 1.3.1.14, 1.3.99.11, 1.3.3.2
   NADH + H+ + Orotate → NAD + S-Dihydroorotate  (cytosol)

48. Orotidine-5'-phosphate:pyrophosphate phosphoribosyltransferase, EC 2.4.2.10
   PRPP + Orotate → PPi + Orotidylic acid  (cytosol)

49. ATP:dTMP phosphotransferase, EC 2.7.4.12, 2.7.4.9
   ATP + dTMP ⇌ ADP + dTDP  (cytosol)

50. Deoxycytidine aminohydrolase, EC 3.5.4.14, 3.5.4.5
   H2O + H+ + Deoxycytidine → NH3 + Deoxyuridine  (cytosol)

51. 2',3'-Cyclic UMP 3'-nucleotidohydrolase, EC 3.1.4.16
   H2O + 2',3'-Cyclic UMP → 3'-UMP  (cytosol)

52. Uridine 3'-monophosphate phosphohydrolase, EC 3.1.3.6
   H2O + 3'-UMP → Phosphate + H+ + Uridine  (cytosol)

53. 2',3'-Cyclic CMP 3'-nucleotidohydrolase, EC 3.1.4.16
   H2O + 2',3'-Cyclic CMP → 3'-CMP  (cytosol)

54. Cytidine 3'-phosphate phosphohydrolase, EC 3.1.3.6
   H2O + 3'-CMP → Phosphate + H+ + Cytidine  (cytosol)

55. TRDR, EC 1.6.4.5, 1.8.1.9
   NADP + trdrd → NADPH + H+ + trdox  (cytosol)

56. 2'-Deoxyuridine 5'-diphosphate:oxidized-thioredoxin, EC 1.17.4.1
   UDP + trdrd → H2O + dUDP + trdox  (cytosol)